SRR9275362.asm1 (Gibbons-Lab/2021_microbiome_course_data): Citric Acid Cycle
Organism: an organism or community that the file does not name
12 reactions and 13 genes.
The model file names no subsystems; reactions are grouped by the subsystem or pathway that their identifiers have in BiGG, VMH, KEGG or MetaCyc, so a group may be only a fragment of its pathway.

1. FRD, EC 1.3.5.1
   FADH2 + Fumarate -> FAD + Succinate  (cytosol)
   Genes: k141_21_366 or (k141_21_366 and k141_21_367)

2. Succinyl-CoA synthetase (ADP-forming) (SUCOAS), EC 6.2.1.5
   ATP + CoA + Succinate <-> ADP + Phosphate + Succinyl-CoA  (cytosol)
   Genes: k141_21_76 and k141_21_77

3. Fumarate reductase (FRD2)
   Fumarate + Menaquinol 8 -> Menaquinone 8 + Succinate  (cytosol)
   Genes: k141_21_366 or (k141_21_366 and k141_21_367)

4. Fumarate reductase (FRD3), EC 1.3.99.1
   2-Demethylmenaquinol 8 + Fumarate -> 2-Demethylmenaquinone 8 + Succinate  (cytosol)
   Genes: k141_21_366 or (k141_21_366 and k141_21_367)

5. Malate dehydrogenase (MDH), EC 1.1.1.299, 1.1.1.37
   L-Malate + NAD+ <-> H+ + NADH + Oxaloacetate  (cytosol)
   Genes: k141_19_69

6. Citrate synthase (CS), EC 2.3.3.1, 2.3.3.16, 2.3.3.3
   Acetyl-CoA + H2O + Oxaloacetate -> Citrate + CoA + H+  (cytosol)
   Genes: k141_12_75

7. Aconitate hydratase (ACONT), EC 4.2.1.3
   Citrate <-> Isocitrate  (cytosol)
   Genes: k141_17_80 or k141_19_4 or (k141_17_80 and k141_17_81)

8. Aconitase (half-reaction B, Isocitrate hydro-lyase) (ACONTb), EC 4.2.1.3
   Cis-Aconitate + H2O <-> Isocitrate  (cytosol)
   Genes: k141_17_80 or k141_19_4

9. Isocitrate dehydrogenase (NADP) (ICDHyr), EC 1.1.1.42
   Isocitrate + NADP+ <-> 2-Oxoglutarate + CO2 + NADPH  (cytosol)
   Genes: k141_21_109 or k141_25_21

10. 2-Oxogluterate dehydrogenase (AKGDH), EC 1.2.1.52, 1.2.4.2, 1.8.1.4, 2.3.1.61
   2-Oxoglutarate + CoA + NAD+ -> CO2 + NADH + Succinyl-CoA  (cytosol)
   Genes: k141_17_8

11. Aconitase (half-reaction A, Citrate hydro-lyase) (ACONTa), EC 4.2.1.3
   Citrate <-> Cis-Aconitate + H2O  (cytosol)
   Genes: k141_17_80 or k141_19_4

12. Succinate dehydrogenase (SUCD1), EC 1.3.5.1
   FADH2 + Fumarate -> FAD + Succinate  (cytosol)
   Genes: k141_21_366 or k141_25_26 or (k141_21_366 and k141_21_367)